Lactobacillus rhamnosus strain Lrh42 (Tjmoutinho/Lactobacillus): Glutathione metabolism
Organism: Lacticaseibacillus rhamnosus
5 reactions and 6 genes.
The model file names no subsystems; reactions are grouped by the subsystem or pathway that their identifiers have in BiGG, VMH, KEGG or MetaCyc, so a group may be only a fragment of its pathway.

1. L-cysteinylglycine dipeptidase, EC 3.4.11.1, 3.4.11.2, 3.4.11.23
   H2O + Cys-Gly <=> Glycine + L-Cysteine  (cytosol)
   Genes: 47715_._172_._peg_._122 or (47715_._172_._peg_._1062 or 47715_._172_._peg_._929)

2. L-Glutamate:L-cysteine gamma-ligase (ADP-forming), EC 6.3.2.2
   ATP + L-Glutamate + L-Cysteine => ADP + Phosphate + H+ + gamma-Glutamylcysteine  (cytosol)
   Genes: 47715_._172_._peg_._1225

3. glutathione gamma-glutamylaminopeptidase, EC 2.3.2.2, 3.4.19.13
   L-Glutamate + Cys-Gly => H2O + GSH  (cytosol)

4. Glutathione:hydrogen-peroxide oxidoreductase, EC 1.11.1.9
   H2O2 + 2 GSH => 2 H2O + Oxidized glutathione  (cytosol)
   Genes: 47715_._172_._peg_._2318 or 47715_._172_._peg_._2318

5. Thiosulfate:thiol sulfurtransferase, EC 2.8.1.3
   2 GSH + H2S2O3 <=> H+ + Sulfite + Oxidized glutathione + H2S  (cytosol)
   Genes: 47715_._172_._peg_._2537